# Degradation of flavonoids - Bifidobacterium animalis subsp. lactis B420
KEGG pathway blw00946
Organism: Bifidobacterium animalis subsp. lactis B420 (Prokaryotes > Bacteria > Actinomycetota > Bifidobacterium)
Derived from the reference map by orthology, which does not show that the pathway is active here.
Class: Metabolism > Biosynthesis of other secondary metabolites

Flavonoids are polyphenolic compounds with the C6-C3-C6 skeleton structure. Natural flavonoids, including their O-glycoside and C-glycoside forms, are synthesized as plant secondary metabolites and thus ubiquitously found in foods of plant origin. Because of the potential health benefits of dietary flavonoids, there has been much interest in characterizing the involvement of gut microbiome and identifying key metabolites and their interactions. For example, equol metabolized from soy products is known to have estrogenic activity.

Reactions:
  Daidzin => Daidzein. Daidzin + H2O <=> Daidzein + beta-D-Glucose (R13051, EC 3.2.1.21). Catalysed by beta-glucosidase: W7Y_0045, W7Y_1546; beta-glucosidase: W7Y_0149.
  Genistin => Genistein. Genistin + H2O <=> Genistein + beta-D-Glucose (R13052, EC 3.2.1.21). Catalysed by beta-glucosidase: W7Y_0045, W7Y_1546; beta-glucosidase: W7Y_0149.
  Isoquercitrin => Quercetin. Isoquercitrin + H2O <=> Quercetin + beta-D-Glucose (R13065, EC 3.2.1.21). Catalysed by beta-glucosidase: W7Y_0045, W7Y_1546; beta-glucosidase: W7Y_0149.
  Naringenin 7-O-beta-D-glucoside => Naringenin. Naringenin 7-O-beta-D-glucoside + H2O <=> Naringenin + beta-D-Glucose (R13081, EC 3.2.1.21). Catalysed by beta-glucosidase: W7Y_0045, W7Y_1546; beta-glucosidase: W7Y_0149.
